Genome-scale model of Yarrowia lipolytica W29 (yhong075-sketch/iyali26_gem): Transport, extracellular
Organism: Yarrowia lipolytica
160 reactions and 157 genes.

1. (R)-mevalonate transport
   (R)-mevalonate [extracellular] <=> (R)-mevalonate [cytoplasm]

2. (R,R)-butanediol transport
   (R,R)-2,3-butanediol [cytoplasm] <=> (R,R)-2,3-butanediol [extracellular]

3. 5-formyltetrahydrofolic acid transport
   5-formyltetrahydrofolic acid [extracellular] <=> 5-formyltetrahydrofolic acid [cytoplasm]

4. acetate transport
   acetate [cytoplasm] <=> acetate [extracellular]
   Genes: YALI1_E05180g [YALI1E05180g] or YALI1_C32119g [YALI1C32119g] or COBRAProtein695 [YALI1E15804g] or YALI1_E32315g [YALI1E32315g] or YALI1_F17569g [YALI1F17569g] or YALI1_F21728g [YALI1F21728g]

5. allantoate uniport
   allantoate [extracellular] => allantoate [cytoplasm]
   Genes: YALI1_C18872g [YALI1C18872g] or YALI1_C24165g [YALI1C24165g] or YALI1_D07486g [YALI1D07486g] or YALI1_D17299g [YALI1D17299g] or YALI1_F21908g [YALI1F21908g]

6. allantoin uniport
   allantoin [extracellular] => allantoin [cytoplasm]
   Genes: COBRAProtein712 [YALI1D07232g]

7. ammonia transport
   ammonium [extracellular] <=> ammonium [cytoplasm]
   Genes: YALI1_E32180g [YALI1E32180g] or YALI1_F17337g [YALI1F17337g] or COBRAProtein716 [YALI1C32609g] or YALI1_A20201g [YALI1A20201g] or YALI1_F22568g [YALI1F22568g] or YALI1_A02653g [YALI1A02653g] or YALI1_B18292g [YALI1B18292g]

8. episterol transport
   episterol [extracellular] <=> episterol [cytoplasm]
   Genes: YALI1_E17699g [YALI1E17699g] or YALI1_F23922g [YALI1F23922g] or YALI1_D34149g [YALI1D34149g] or YALI1_B03910g [YALI1B03910g] or YALI1_C28310g [YALI1C28310g] or YALI1_B17155g [YALI1B17155g]

9. ergosterol transport
   ergosterol [extracellular] <=> ergosterol [cytoplasm]
   Genes: YALI1_E17699g [YALI1E17699g] or YALI1_F23922g [YALI1F23922g] or YALI1_D34149g [YALI1D34149g] or YALI1_B03910g [YALI1B03910g] or YALI1_C28310g [YALI1C28310g] or YALI1_B17155g [YALI1B17155g]

10. ethanolamine transport
   ethanolamine [extracellular] <=> ethanolamine [cytoplasm]

11. fecosterol transport
   fecosterol [extracellular] <=> fecosterol [cytoplasm]
   Genes: YALI1_B03910g [YALI1B03910g] or YALI1_F23922g [YALI1F23922g] or YALI1_B17155g [YALI1B17155g] or YALI1_C28310g [YALI1C28310g] or YALI1_E17699g [YALI1E17699g]

12. folic acid transport
   folate [extracellular] <=> folate [cytoplasm]

13. glutathione transport, EC 7.4.2.10
   glutathione [extracellular] => glutathione [cytoplasm]
   Genes: YALI1_C31122g [YALI1C31122g]

14. glycero-3-phospho-1-inositol transport
   1-(sn-glycero-3-phospho)-1D-myo-inositol [extracellular] <=> 1-(sn-glycero-3-phospho)-1D-myo-inositol [cytoplasm]
   Genes: YALI1_D10768g [YALI1D10768g]

15. glycero-3-phosphocholine transport
   sn-glycero-3-phosphocholine [extracellular] <=> sn-glycero-3-phosphocholine [cytoplasm]
   Genes: YALI1_D10768g [YALI1D10768g]

16. isoamyl acetate transport
   isoamyl acetate [cytoplasm] => isoamyl acetate [extracellular]

17. L-carnitine transport
   (R)-carnitine [extracellular] <=> (R)-carnitine [cytoplasm]
   Genes: YALI1_C10232g [YALI1C10232g]

18. lanosterol transport
   lanosterol [extracellular] <=> lanosterol [cytoplasm]
   Genes: YALI1_E17699g [YALI1E17699g] or YALI1_F23922g [YALI1F23922g] or YALI1_D34149g [YALI1D34149g] or YALI1_B03910g [YALI1B03910g] or YALI1_C28310g [YALI1C28310g] or YALI1_B17155g [YALI1B17155g]

19. nicotinate transport
   nicotinate [extracellular] <=> nicotinate [cytoplasm]
   Genes: YALI1_F27989g [YALI1F27989g] or YALI1_E32241g [YALI1E32241g] or YALI1_F25984g [YALI1F25984g] or YALI1_C11773g [YALI1C11773g] or YALI1_D12723g [YALI1D12723g] or YALI1_F35868g [YALI1F35868g] or YALI1_E24113g [YALI1E24113g] or YALI1_D15030g [YALI1D15030g] or YALI1_C03848g [YALI1C03848g] or YALI1_E24318g [YALI1E24318g] or YALI1_F08885g [YALI1F08885g] or YALI1_F36094g [YALI1F36094g]

20. sulfate uniport
   sulphate [extracellular] => sulphate [cytoplasm]
   Genes: YALI1_F30179g [YALI1F30179g] or YALI1_B23237g [YALI1B23237g]

21. sulfite transport
   sulphite [cytoplasm] => sulphite [extracellular]
   Genes: COBRAProtein867 [YALI1E28779g]

22. taurine transport
   taurine [cytoplasm] <=> taurine [extracellular]

23. water diffusion
   H2O [extracellular] <=> H2O [cytoplasm]
   Genes: YALI1_F01981g [YALI1F01981g]

24. 2-isopropylmalate transport
   2-isopropylmalate [cytoplasm] <=> 2-isopropylmalate [extracellular]

25. 4-aminobenzoate transport
   4-aminobenzoate [cytoplasm] <=> 4-aminobenzoate [extracellular]

26. 7,8-diaminononanoate transport
   7,8-diaminononanoate [extracellular] <=> 7,8-diaminononanoate [cytoplasm]

27. acetaldehyde transport
   acetaldehyde [extracellular] <=> acetaldehyde [cytoplasm]

28. citrate transport
   citrate [extracellular] <=> citrate [cytoplasm]

29. CO2 transport
   CO2 [cytoplasm] <=> CO2 [extracellular]

30. D-arabinose transport
   D-arabinose [extracellular] <=> D-arabinose [cytoplasm]

31. D-glucosamine 6-phosphate uniport
   alpha-D-glucosamine 6-phosphate [extracellular] <=> alpha-D-glucosamine 6-phosphate [cytoplasm]

32. D-sorbitol transport
   D-glucitol [extracellular] <=> D-glucitol [cytoplasm]

33. D-xylose transport
   D-xylose [extracellular] <=> D-xylose [cytoplasm]

34. deoxyadenosine transport
   2'-deoxyadenosine [extracellular] => 2'-deoxyadenosine [cytoplasm]

35. deoxycytidine transport
   deoxycytidine [extracellular] => deoxycytidine [cytoplasm]

36. deoxyguanosine transport
   2'-deoxyguanosine [extracellular] => 2'-deoxyguanosine [cytoplasm]

37. deoxyinosine transport
   2'-deoxyinosine [extracellular] => 2'-deoxyinosine [cytoplasm]

38. deoxyuridine transport
   2'-deoxyuridine [extracellular] => 2'-deoxyuridine [cytoplasm]

39. dTTP uniport
   dTTP [extracellular] <=> dTTP [cytoplasm]

40. ethanol transport
   ethanol [cytoplasm] <=> ethanol [extracellular]

41. myristate (n-C14:0) transport
   myristate [extracellular] <=> myristate [cytoplasm]

42. formate transport
   formate [extracellular] <=> formate [cytoplasm]

43. formate transport
   fumarate [extracellular] <=> fumarate [cytoplasm]

44. glycoaldehyde transport
   glycolaldehyde [extracellular] <=> glycolaldehyde [cytoplasm]

45. glyoxylate transport
   glyoxylate [cytoplasm] <=> glyoxylate [extracellular]

46. guanosine transport
   guanosine [extracellular] => guanosine [cytoplasm]

47. hexadecanoate (n-C16:0) transport
   palmitate [extracellular] <=> palmitate [cytoplasm]

48. hexadecenoate (n-C16:1) transport
   palmitoleate [extracellular] <=> palmitoleate [cytoplasm]

49. hypoxanthine transport
   hypoxanthine [extracellular] <=> hypoxanthine [cytoplasm]

50. isoamyl alcohol transport
   isoamylol [cytoplasm] <=> isoamylol [extracellular]

51. L-arabinitol transport
   L-arabinitol [extracellular] <=> L-arabinitol [cytoplasm]

52. L-arabinoase transport
   L-arabinose [extracellular] <=> L-arabinose [cytoplasm]

53. L-malate transport
   (S)-malate [extracellular] <=> (S)-malate [cytoplasm]

54. alpha-ketoglutarate/malate transporter
   2-oxoglutarate [cytoplasm] + (S)-malate [extracellular] <=> (S)-malate [cytoplasm] + 2-oxoglutarate [extracellular]

55. 2-oxoglutarate transport
   2-oxoglutarate [extracellular] <=> 2-oxoglutarate [cytoplasm]

56. L-sorbitol transport
   L-glucitol [extracellular] <=> L-glucitol [cytoplasm]

57. L-sorbose transport
   L-sorbose [extracellular] <=> L-sorbose [cytoplasm]

58. NMN transport
   NMN [extracellular] => NMN [cytoplasm]

59. O2 transport
   oxygen [extracellular] <=> oxygen [cytoplasm]

60. octadecanoate (n-C18:0) transport
   stearate [extracellular] <=> stearate [cytoplasm]

61. oxaloacetate transport, EC 5.3.2.2
   oxaloacetate [cytoplasm] <=> oxaloacetate [extracellular]

62. oxidized glutathione uniport
   glutathione disulfide [extracellular] => glutathione disulfide [cytoplasm]

63. PAP uniport
   adenosine 3',5'-bismonophosphate [extracellular] <=> adenosine 3',5'-bismonophosphate [cytoplasm]

64. riboflavin transport
   riboflavin [extracellular] => riboflavin [cytoplasm]

65. ribose transporter
   D-ribose [extracellular] => D-ribose [cytoplasm]

66. succinate transport
   succinate [extracellular] <=> succinate [cytoplasm]

67. thymidine transport
   thymidine [extracellular] => thymidine [cytoplasm]

68. xanthine transport
   9H-xanthine [extracellular] <=> 9H-xanthine [cytoplasm]

69. xanthosine transport
   xanthosine [extracellular] => xanthosine [cytoplasm]

70. 14-demethyllanosterol transport
   14-demethyllanosterol [extracellular] <=> 14-demethyllanosterol [cytoplasm]

71. ergosta-5,7,22,24(28)-tetraen-3beta-ol transport
   ergosta-5,7,22,24(28)-tetraen-3beta-ol [extracellular] <=> ergosta-5,7,22,24(28)-tetraen-3beta-ol [cytoplasm]

72. octanoate (n-C8:0) transport
   octanoate [extracellular] <=> octanoate [cytoplasm]

73. laurate (n-C12:0) transport
   laurate [extracellular] <=> laurate [cytoplasm]

74. butyrate (n-C4:0) transport
   butyrate [extracellular] <=> butyrate [cytoplasm]
   Genes: YALI1_E20016g [YALI1E20016g]

75. hexanoate (n-C6:0) transport
   hexanoate [extracellular] <=> hexanoate [cytoplasm]

76. octadecenoate (n-C18:1) transport
   oleate [extracellular] <=> oleate [cytoplasm]

77. decane transport e--c
   decane [extracellular] <=> decane [cytoplasm]
   Genes: YALI1_B03910g [YALI1B03910g] or YALI1_C28310g [YALI1C28310g]

78. hexadecane transport e--c
   hexadecane [extracellular] <=> hexadecane [cytoplasm]
   Genes: YALI1_B03910g [YALI1B03910g] or YALI1_C28310g [YALI1C28310g]

79. isocitrate transport
   isocitrate [extracellular] <=> isocitrate [cytoplasm]

80. octadecenoate (n-C18:1) transport
   linoleate [extracellular] <=> linoleate [cytoplasm]

81. dodecane transport e--c
   dodecane [extracellular] <=> dodecane [cytoplasm]
   Genes: YALI1_B03910g [YALI1B03910g] or YALI1_C28310g [YALI1C28310g]

82. erythritol transport extracellular
   erythritol [cytoplasm] <=> erythritol [extracellular]

83. mannitol transport extracellular
   D-mannitol [cytoplasm] <=> D-mannitol [extracellular]

84. D-Arabitol transport
   D-arabinitol [cytoplasm] <=> D-arabinitol [extracellular]

85. Palatinose hydrolase
   H2O + Palatinose => D-glucose + D-fructose  (extracellular)

86. glucose transport
   D-glucose [extracellular] => D-glucose [cytoplasm]
   Genes: YALI1_D01234g [YALI1D01234g] or YALI1_D23885g [YALI1D23885g] or YALI1_D00094g [YALI1D00094g] or YALI1_B02283g [YALI1B02283g] or YALI1_E27441g [YALI1E27441g] or COBRAProtein735 [YALI1B00357g] or YALI1_A02335g [YALI1A02335g] or YALI1_A08672g [YALI1A08672g] or YALI1_F31381g [YALI1F31381g] or YALI1_C23601g [YALI1C23601g] or YALI1_C08523g [YALI1C08523g] or YALI1_D00376g [YALI1D00376g] or YALI1_F09965g [YALI1F09965g] or YALI1_F25587g [YALI1F25587g] or YALI1_E24245g [YALI1E24245g] or YALI1_A14024g [YALI1A14024g] or YALI1_F32841g [YALI1F32841g] or YALI1_C06222g [YALI1C06222g] or YALI1_F24031g [YALI1F24031g] or YALI1_B08461g [YALI1B08461g] or YALI1_B27645g [YALI1B27645g] or YALI1_C12220g [YALI1C12220g] or YALI1_B22321g [YALI1B22321g]

87. D-fructose transport
   H+_p+1 [extracellular] + D-fructose [extracellular] => H+_p+1 [cytoplasm] + D-fructose [cytoplasm]
   Genes: YALI1_F25587g [YALI1F25587g]

88. 8-Amino-7-oxononanoate transport
   H+_p+1 [extracellular] + 8-amino-7-oxononanoate [extracellular] <=> H+_p+1 [cytoplasm] + 8-amino-7-oxononanoate [cytoplasm]
   Genes: YALI1_F01755g [YALI1F01755g] or COBRAProtein685 [YALI1A20528g] or COBRAProtein690 [YALI1E08575g] or YALI1_D21631g [YALI1D21631g] or COBRAProtein683 [YALI1A03512g] or YALI1_D00515g [YALI1D00515g] or YALI1_E21552g [YALI1E21552g] or COBRAProtein684 [YALI1A07103g]

89. D-lactate transport
   H+_p+1 [extracellular] + (R)-lactate [extracellular] <=> (R)-lactate [cytoplasm] + H+_p+1 [cytoplasm]
   Genes: YALI1_B25506g [YALI1B25506g] or COBRAProtein759 [YALI1E39128g] or YALI1_C21946g [YALI1C21946g] or YALI1_C29538g [YALI1C29538g] or YALI1_D25400g [YALI1D25400g] or YALI1_D32568g [YALI1D32568g]

90. glycine transport
   H+_p+1 [extracellular] + L-glycine [extracellular] <=> H+_p+1 [cytoplasm] + L-glycine [cytoplasm]
   Genes: YALI1_B21538g [YALI1B21538g] or YALI1_B25553g [YALI1B25553g] or YALI1_B25906g [YALI1B25906g] or YALI1_C13768g [YALI1C13768g] or YALI1_C24567g [YALI1C24567g] or COBRAProtein785 [YALI1E12893g] or YALI1_F26427g [YALI1F26427g] or YALI1_C00550g [YALI1C00550g] or YALI1_D18890g [YALI1D18890g] or YALI1_B12781g [YALI1B12781g]

91. guanine transport
   H+_p+1 [extracellular] + guanine [extracellular] <=> H+_p+1 [cytoplasm] + guanine [cytoplasm]
   Genes: YALI1_D09453g [YALI1D09453g] or YALI1_F38220g [YALI1F38220g]

92. L-alanine transport
   H+_p+1 [extracellular] + L-alanine [extracellular] <=> H+_p+1 [cytoplasm] + L-alanine [cytoplasm]
   Genes: YALI1_B21538g [YALI1B21538g] or YALI1_B25553g [YALI1B25553g] or YALI1_B25906g [YALI1B25906g] or YALI1_C13768g [YALI1C13768g] or YALI1_C24567g [YALI1C24567g] or COBRAProtein785 [YALI1E12893g] or YALI1_F26427g [YALI1F26427g] or YALI1_B12781g [YALI1B12781g] or YALI1_D18890g [YALI1D18890g] or YALI1_C00550g [YALI1C00550g]

93. L-arganine transport
   H+_p+1 [extracellular] + L-arginine [extracellular] <=> H+_p+1 [cytoplasm] + L-arginine [cytoplasm]
   Genes: YALI1_B21538g [YALI1B21538g] or YALI1_B25553g [YALI1B25553g] or YALI1_B25906g [YALI1B25906g] or YALI1_C13768g [YALI1C13768g] or YALI1_C24567g [YALI1C24567g] or COBRAProtein785 [YALI1E12893g] or YALI1_F26427g [YALI1F26427g] or YALI1_B25360g [YALI1B25360g] or YALI1_C00550g [YALI1C00550g]

94. L-asparagine transport
   H+_p+1 [extracellular] + L-asparagine [extracellular] <=> H+_p+1 [cytoplasm] + L-asparagine [cytoplasm]
   Genes: YALI1_B21538g [YALI1B21538g] or YALI1_B25553g [YALI1B25553g] or YALI1_B25906g [YALI1B25906g] or YALI1_C13768g [YALI1C13768g] or YALI1_C24567g [YALI1C24567g] or COBRAProtein785 [YALI1E12893g] or YALI1_F26427g [YALI1F26427g] or YALI1_C00550g [YALI1C00550g] or YALI1_D18890g [YALI1D18890g] or YALI1_E24567g [YALI1E24567g]

95. L-aspartate transport
   H+_p+1 [extracellular] + L-aspartate [extracellular] <=> H+_p+1 [cytoplasm] + L-aspartate [cytoplasm]
   Genes: YALI1_B21538g [YALI1B21538g] or YALI1_B25553g [YALI1B25553g] or YALI1_B25906g [YALI1B25906g] or YALI1_C13768g [YALI1C13768g] or YALI1_C24567g [YALI1C24567g] or COBRAProtein785 [YALI1E12893g] or YALI1_F26427g [YALI1F26427g]

96. L-cystine transport
   H+_p+1 [extracellular] + L-cysteine [extracellular] <=> H+_p+1 [cytoplasm] + L-cysteine [cytoplasm]
   Genes: YALI1_B21538g [YALI1B21538g] or YALI1_B25553g [YALI1B25553g] or YALI1_B25906g [YALI1B25906g] or YALI1_C13768g [YALI1C13768g] or YALI1_C24567g [YALI1C24567g] or COBRAProtein785 [YALI1E12893g] or YALI1_F26427g [YALI1F26427g] or YALI1_E24567g [YALI1E24567g] or YALI1_C00550g [YALI1C00550g] or YALI1_D18890g [YALI1D18890g]

97. L-glutamate transport
   H+_p+1 [extracellular] + L-glutamate [extracellular] <=> H+_p+1 [cytoplasm] + L-glutamate [cytoplasm]
   Genes: YALI1_C29920g [YALI1C29920g] or YALI1_B21538g [YALI1B21538g] or YALI1_B25553g [YALI1B25553g] or YALI1_B25906g [YALI1B25906g] or YALI1_C13768g [YALI1C13768g] or YALI1_C24567g [YALI1C24567g] or COBRAProtein785 [YALI1E12893g] or YALI1_F26427g [YALI1F26427g] or YALI1_C00550g [YALI1C00550g] or YALI1_D18890g [YALI1D18890g]

98. L-glutamine transport
   H+_p+1 [extracellular] + L-glutamine [extracellular] <=> H+_p+1 [cytoplasm] + L-glutamine [cytoplasm]
   Genes: YALI1_B21538g [YALI1B21538g] or YALI1_B25553g [YALI1B25553g] or YALI1_B25906g [YALI1B25906g] or YALI1_C13768g [YALI1C13768g] or YALI1_C24567g [YALI1C24567g] or COBRAProtein785 [YALI1E12893g] or YALI1_F26427g [YALI1F26427g]

99. L-histidine transport
   H+_p+1 [extracellular] + L-histidine [extracellular] <=> H+_p+1 [cytoplasm] + L-histidine [cytoplasm]
   Genes: YALI1_B21538g [YALI1B21538g] or YALI1_B25553g [YALI1B25553g] or YALI1_B25906g [YALI1B25906g] or YALI1_C13768g [YALI1C13768g] or YALI1_C24567g [YALI1C24567g] or COBRAProtein785 [YALI1E12893g] or YALI1_F26427g [YALI1F26427g]

100. L-isoleucine transport
   H+_p+1 [extracellular] + L-isoleucine [extracellular] <=> H+_p+1 [cytoplasm] + L-isoleucine [cytoplasm]
   Genes: YALI1_B21538g [YALI1B21538g] or YALI1_B25906g [YALI1B25906g] or YALI1_B25553g [YALI1B25553g] or YALI1_C13768g [YALI1C13768g] or YALI1_C24567g [YALI1C24567g] or COBRAProtein785 [YALI1E12893g] or YALI1_F26427g [YALI1F26427g]

101. L-leucine transport
   H+_p+1 [extracellular] + L-leucine [extracellular] <=> H+_p+1 [cytoplasm] + L-leucine [cytoplasm]
   Genes: YALI1_B21538g [YALI1B21538g] or YALI1_B25553g [YALI1B25553g] or YALI1_B25906g [YALI1B25906g] or YALI1_C13768g [YALI1C13768g] or YALI1_C24567g [YALI1C24567g] or COBRAProtein785 [YALI1E12893g] or YALI1_F26427g [YALI1F26427g]

102. L-lysine transport
   H+_p+1 [extracellular] + L-lysine [extracellular] <=> H+_p+1 [cytoplasm] + L-lysine [cytoplasm]
   Genes: YALI1_B12781g [YALI1B12781g] or YALI1_B25360g [YALI1B25360g] or YALI1_B21538g [YALI1B21538g] or YALI1_B25553g [YALI1B25553g] or YALI1_B25906g [YALI1B25906g] or YALI1_C13768g [YALI1C13768g] or YALI1_C24567g [YALI1C24567g] or COBRAProtein785 [YALI1E12893g] or YALI1_F26427g [YALI1F26427g]

103. L-methionine transport
   H+_p+1 [extracellular] + L-methionine [extracellular] <=> H+_p+1 [cytoplasm] + L-methionine [cytoplasm]
   Genes: YALI1_F33189g [YALI1F33189g] or YALI1_C00550g [YALI1C00550g] or COBRAProtein785 [YALI1E12893g] or YALI1_D19951g [YALI1D19951g] or YALI1_F10253g [YALI1F10253g] or YALI1_B21538g [YALI1B21538g] or YALI1_C10232g [YALI1C10232g] or YALI1_B12781g [YALI1B12781g] or YALI1_D11810g [YALI1D11810g] or YALI1_F02074g [YALI1F02074g] or YALI1_C24567g [YALI1C24567g] or YALI1_F26427g [YALI1F26427g] or YALI1_E24567g [YALI1E24567g] or YALI1_C13768g [YALI1C13768g] or YALI1_B25360g [YALI1B25360g] or YALI1_B26205g [YALI1B26205g] or YALI1_B25553g [YALI1B25553g] or YALI1_B25906g [YALI1B25906g] or YALI1_D18890g [YALI1D18890g]

104. L-phenylalanine transport
   H+_p+1 [extracellular] + L-phenylalanine [extracellular] <=> H+_p+1 [cytoplasm] + L-phenylalanine [cytoplasm]
   Genes: YALI1_B21538g [YALI1B21538g] or YALI1_B25906g [YALI1B25906g] or YALI1_B25553g [YALI1B25553g] or YALI1_C13768g [YALI1C13768g] or YALI1_C24567g [YALI1C24567g] or COBRAProtein785 [YALI1E12893g] or YALI1_F26427g [YALI1F26427g]

105. L-proline transport
   H+_p+1 [extracellular] + L-proline [extracellular] <=> H+_p+1 [cytoplasm] + L-proline [cytoplasm]
   Genes: YALI1_B21538g [YALI1B21538g] or YALI1_B25553g [YALI1B25553g] or YALI1_B25906g [YALI1B25906g] or YALI1_C13768g [YALI1C13768g] or YALI1_C24567g [YALI1C24567g] or COBRAProtein785 [YALI1E12893g] or YALI1_F26427g [YALI1F26427g] or YALI1_B12781g [YALI1B12781g] or YALI1_D18890g [YALI1D18890g]

106. L-serine transport
   H+_p+1 [extracellular] + L-serine [extracellular] <=> H+_p+1 [cytoplasm] + L-serine [cytoplasm]
   Genes: YALI1_B21538g [YALI1B21538g] or YALI1_B25553g [YALI1B25553g] or YALI1_B25906g [YALI1B25906g] or YALI1_C13768g [YALI1C13768g] or YALI1_C24567g [YALI1C24567g] or COBRAProtein785 [YALI1E12893g] or YALI1_F26427g [YALI1F26427g] or YALI1_E24567g [YALI1E24567g] or YALI1_C00550g [YALI1C00550g] or YALI1_D18890g [YALI1D18890g]

107. L-threonine transport
   H+_p+1 [extracellular] + L-threonine [extracellular] <=> H+_p+1 [cytoplasm] + L-threonine [cytoplasm]
   Genes: YALI1_B21538g [YALI1B21538g] or YALI1_B25906g [YALI1B25906g] or YALI1_B25553g [YALI1B25553g] or YALI1_C13768g [YALI1C13768g] or YALI1_C24567g [YALI1C24567g] or COBRAProtein785 [YALI1E12893g] or YALI1_F26427g [YALI1F26427g]

108. L-tryptophan transport
   H+_p+1 [extracellular] + L-tryptophan [extracellular] <=> H+_p+1 [cytoplasm] + L-tryptophan [cytoplasm]
   Genes: YALI1_B21538g [YALI1B21538g] or YALI1_B25553g [YALI1B25553g] or YALI1_B25906g [YALI1B25906g] or YALI1_C13768g [YALI1C13768g] or YALI1_C24567g [YALI1C24567g] or COBRAProtein785 [YALI1E12893g] or YALI1_F26427g [YALI1F26427g]

109. L-tyrosine transport
   H+_p+1 [extracellular] + L-tyrosine [extracellular] <=> H+_p+1 [cytoplasm] + L-tyrosine [cytoplasm]
   Genes: YALI1_B21538g [YALI1B21538g] or YALI1_B25553g [YALI1B25553g] or YALI1_B25906g [YALI1B25906g] or YALI1_C13768g [YALI1C13768g] or YALI1_C24567g [YALI1C24567g] or COBRAProtein785 [YALI1E12893g] or YALI1_F26427g [YALI1F26427g]

110. L-valine transport
   H+_p+1 [extracellular] + L-valine [extracellular] <=> H+_p+1 [cytoplasm] + L-valine [cytoplasm]
   Genes: YALI1_B21538g [YALI1B21538g] or YALI1_B25906g [YALI1B25906g] or YALI1_B25553g [YALI1B25553g] or YALI1_C13768g [YALI1C13768g] or YALI1_C24567g [YALI1C24567g] or COBRAProtein785 [YALI1E12893g] or YALI1_F26427g [YALI1F26427g]

111. orntithine transport
   H+_p+1 [extracellular] + ornithine [extracellular] <=> H+_p+1 [cytoplasm] + ornithine [cytoplasm]
   Genes: YALI1_B21538g [YALI1B21538g] or YALI1_B25553g [YALI1B25553g] or YALI1_B25906g [YALI1B25906g] or YALI1_C13768g [YALI1C13768g] or YALI1_C24567g [YALI1C24567g] or COBRAProtein785 [YALI1E12893g] or YALI1_F26427g [YALI1F26427g] or YALI1_B25360g [YALI1B25360g] or YALI1_C00550g [YALI1C00550g]

112. pantothenate transport
   H+_p+1 [extracellular] + (R)-pantothenate [extracellular] <=> H+_p+1 [cytoplasm] + (R)-pantothenate [cytoplasm]
   Genes: YALI1_F10122g [YALI1F10122g]

113. phosphate transport
   phosphate [extracellular] + H+_p+1 [extracellular] <=> H+_p+1 [cytoplasm] + phosphate [cytoplasm]
   Genes: COBRAProtein822 [YALI1E28300g] or YALI1_E36540g [YALI1E36540g] or YALI1_D10768g [YALI1D10768g] or COBRAProtein820 [YALI1A15132g] or COBRAProtein821 [YALI1A22275g]

114. potassium transport
   H+_p+1 [extracellular] + potassium_K.H [extracellular] <=> H+_p+1 [cytoplasm] + potassium_K.H [cytoplasm]
   Genes: YALI1_B23153g [YALI1B23153g]

115. putrescine transport
   H+_p+1 [cytoplasm] + putrescine [extracellular] <=> H+_p+1 [extracellular] + putrescine [cytoplasm]
   Genes: YALI1_A07014g [YALI1A07014g] or YALI1_F05509g [YALI1F05509g] or YALI1_C05972g [YALI1C05972g] or YALI1_F10342g [YALI1F10342g] or COBRAProtein847 [YALI1E13329g] or YALI1_B23017g [YALI1B23017g] or YALI1_D26438g [YALI1D26438g] or YALI1_D22274g [YALI1D22274g] or YALI1_F18835g [YALI1F18835g] or YALI1_F37272g [YALI1F37272g] or YALI1_A11654g [YALI1A11654g] or COBRAProtein849 [YALI1E32118g] or YALI1_C10293g [YALI1C10293g] or YALI1_D32619g [YALI1D32619g] or COBRAProtein827 [YALI1A00661g] or YALI1_C15048g [YALI1C15048g] or YALI1_F05574g [YALI1F05574g] or YALI1_B11448g [YALI1B11448g] or YALI1_D27808g [YALI1D27808g] or YALI1_C01129g [YALI1C01129g] or YALI1_B27564g [YALI1B27564g] or COBRAProtein831 [YALI1A17640g] or YALI1_D25359g [YALI1D25359g] or YALI1_C24488g [YALI1C24488g] or YALI1_E25364g [YALI1E25364g] or YALI1_A19862g [YALI1A19862g] or YALI1_A15624g [YALI1A15624g] or YALI1_F18429g [YALI1F18429g] or YALI1_F32910g [YALI1F32910g] or YALI1_F11396g [YALI1F11396g] or YALI1_F04185g [YALI1F04185g] or YALI1_C06006g [YALI1C06006g]

116. 4-aminobutyrate transport
   H+_p+1 [extracellular] + gamma-aminobutyrate [extracellular] => H+_p+1 [cytoplasm] + gamma-aminobutyrate [cytoplasm]
   Genes: YALI1_B12781g [YALI1B12781g] or YALI1_D18890g [YALI1D18890g] or COBRAProtein683 [YALI1A03512g] or COBRAProtein684 [YALI1A07103g] or COBRAProtein685 [YALI1A20528g] or YALI1_D00515g [YALI1D00515g] or YALI1_D21631g [YALI1D21631g] or COBRAProtein690 [YALI1E08575g] or YALI1_F01755g [YALI1F01755g]

117. pyruvate transport
   H+_p+1 [extracellular] + pyruvate [extracellular] <=> pyruvate [cytoplasm] + H+_p+1 [cytoplasm]
   Genes: YALI1_C21946g [YALI1C21946g] or YALI1_C29538g [YALI1C29538g] or YALI1_D25400g [YALI1D25400g] or YALI1_D32568g [YALI1D32568g] or YALI1_B25506g [YALI1B25506g] or COBRAProtein759 [YALI1E39128g]

118. sodium proton antiporter
   H+_p+1 [extracellular] + sodium_Na.H [cytoplasm] <=> H+_p+1 [cytoplasm] + sodium_Na.H [extracellular]
   Genes: YALI1_C00999g [YALI1C00999g] or YALI1_E02678g [YALI1E02678g]

119. spermidine transport
   H+_p+1 [cytoplasm] + spermidine [extracellular] <=> H+_p+1 [extracellular] + spermidine [cytoplasm]
   Genes: YALI1_A07014g [YALI1A07014g] or YALI1_F05509g [YALI1F05509g] or YALI1_C22751g [YALI1C22751g] or YALI1_B05609g [YALI1B05609g] or COBRAProtein785 [YALI1E12893g] or YALI1_C00550g [YALI1C00550g] or YALI1_C10232g [YALI1C10232g] or YALI1_B12781g [YALI1B12781g] or YALI1_D11810g [YALI1D11810g] or YALI1_F02074g [YALI1F02074g] or YALI1_E24567g [YALI1E24567g] or YALI1_B25360g [YALI1B25360g] or YALI1_B26205g [YALI1B26205g] or YALI1_D18890g [YALI1D18890g] or YALI1_B21538g [YALI1B21538g] or YALI1_B25553g [YALI1B25553g] or YALI1_F26427g [YALI1F26427g] or YALI1_C13768g [YALI1C13768g] or YALI1_B25906g [YALI1B25906g] or YALI1_C24567g [YALI1C24567g] or YALI1_C05972g [YALI1C05972g] or YALI1_F10342g [YALI1F10342g] or COBRAProtein847 [YALI1E13329g] or YALI1_B23017g [YALI1B23017g] or YALI1_D26438g [YALI1D26438g] or YALI1_D22274g [YALI1D22274g] or YALI1_F18835g [YALI1F18835g] or YALI1_F37272g [YALI1F37272g] or YALI1_A11654g [YALI1A11654g] or COBRAProtein849 [YALI1E32118g] or YALI1_C10293g [YALI1C10293g] or YALI1_D32619g [YALI1D32619g] or COBRAProtein827 [YALI1A00661g] or YALI1_C15048g [YALI1C15048g] or YALI1_F05574g [YALI1F05574g] or YALI1_B11448g [YALI1B11448g] or YALI1_D27808g [YALI1D27808g] or YALI1_C01129g [YALI1C01129g] or YALI1_B27564g [YALI1B27564g] or COBRAProtein831 [YALI1A17640g] or YALI1_D25359g [YALI1D25359g] or YALI1_C24488g [YALI1C24488g] or YALI1_E25364g [YALI1E25364g] or YALI1_A19862g [YALI1A19862g] or YALI1_A15624g [YALI1A15624g] or YALI1_F18429g [YALI1F18429g] or YALI1_F32910g [YALI1F32910g] or YALI1_F11396g [YALI1F11396g] or YALI1_F04185g [YALI1F04185g] or YALI1_C06006g [YALI1C06006g]

120. 5-aminolevulinate transport
   H+_p+1 [extracellular] + 5-aminolevulinate [extracellular] => H+_p+1 [cytoplasm] + 5-aminolevulinate [cytoplasm]
   Genes: COBRAProtein683 [YALI1A03512g] or COBRAProtein684 [YALI1A07103g] or COBRAProtein685 [YALI1A20528g] or YALI1_D00515g [YALI1D00515g] or YALI1_D21631g [YALI1D21631g] or COBRAProtein690 [YALI1E08575g] or YALI1_F01755g [YALI1F01755g]

121. spermine transport
   H+_p+1 [cytoplasm] + spermine [extracellular] <=> H+_p+1 [extracellular] + spermine [cytoplasm]
   Genes: YALI1_A07014g [YALI1A07014g] or YALI1_F05509g [YALI1F05509g] or YALI1_C05972g [YALI1C05972g] or YALI1_F10342g [YALI1F10342g] or COBRAProtein847 [YALI1E13329g] or YALI1_B23017g [YALI1B23017g] or YALI1_D26438g [YALI1D26438g] or YALI1_D22274g [YALI1D22274g] or YALI1_F18835g [YALI1F18835g] or YALI1_F37272g [YALI1F37272g] or YALI1_A11654g [YALI1A11654g] or COBRAProtein849 [YALI1E32118g] or YALI1_C10293g [YALI1C10293g] or YALI1_D32619g [YALI1D32619g] or COBRAProtein827 [YALI1A00661g] or YALI1_C15048g [YALI1C15048g] or YALI1_F05574g [YALI1F05574g] or YALI1_B11448g [YALI1B11448g] or YALI1_D27808g [YALI1D27808g] or YALI1_C01129g [YALI1C01129g] or YALI1_B27564g [YALI1B27564g] or COBRAProtein831 [YALI1A17640g] or YALI1_D25359g [YALI1D25359g] or YALI1_C24488g [YALI1C24488g] or YALI1_E25364g [YALI1E25364g] or YALI1_A19862g [YALI1A19862g] or YALI1_A15624g [YALI1A15624g] or YALI1_F18429g [YALI1F18429g] or YALI1_F32910g [YALI1F32910g] or YALI1_F11396g [YALI1F11396g] or YALI1_F04185g [YALI1F04185g] or YALI1_C06006g [YALI1C06006g]

122. adenine transport
   H+_p+1 [extracellular] + adenine [extracellular] => H+_p+1 [cytoplasm] + adenine [cytoplasm]
   Genes: YALI1_D09453g [YALI1D09453g] or YALI1_F38220g [YALI1F38220g]

123. urea transport, EC 3.5.1.5
   2 H+_p+1 [extracellular] + urea [extracellular] <=> 2 H+_p+1 [cytoplasm] + urea [cytoplasm]
   Genes: YALI1_B05609g [YALI1B05609g] or YALI1_C22751g [YALI1C22751g]

124. H+ diffusion
   H+_p+1 [extracellular] <=> H+_p+1 [cytoplasm]

125. Gly-Asp transport via proton antiport
   H+_p+1 [extracellular] + Gly-Asp [extracellular] <=> H+_p+1 [cytoplasm] + Gly-Asp [cytoplasm]

126. Gly-glu transport via proton antiport
   H+_p+1 [extracellular] + Gly_Glu [extracellular] <=> H+_p+1 [cytoplasm] + Gly_Glu [cytoplasm]

127. Gly-Pro transport via proton antiport
   H+_p+1 [extracellular] + Gly-Pro [extracellular] <=> H+_p+1 [cytoplasm] + Gly-Pro [cytoplasm]

128. biotin uptake
   H+_p+1 [extracellular] + biotin [extracellular] => H+_p+1 [cytoplasm] + biotin [cytoplasm]
   Genes: YALI1_F18152g [YALI1F18152g] or COBRAProtein721 [YALI1A18514g] or COBRAProtein725 [YALI1E41850g] or YALI1_C00826g [YALI1C00826g] or YALI1_C24611g [YALI1C24611g] or YALI1_C24647g [YALI1C24647g]

129. choline transport
   H+_p+1 [extracellular] + choline [extracellular] => H+_p+1 [cytoplasm] + choline [cytoplasm]
   Genes: COBRAProtein721 [YALI1A18514g]

130. cytidine transport
   H+_p+1 [extracellular] + cytidine [extracellular] => H+_p+1 [cytoplasm] + cytidine [cytoplasm]
   Genes: YALI1_C32156g [YALI1C32156g]

131. cytosine transport
   H+_p+1 [extracellular] + cytosine [extracellular] => H+_p+1 [cytoplasm] + cytosine [cytoplasm]
   Genes: YALI1_D09453g [YALI1D09453g] or YALI1_F38220g [YALI1F38220g]

132. D-mannose transport
   H+_p+1 [extracellular] + D-mannose [extracellular] => H+_p+1 [cytoplasm] + D-mannose [cytoplasm]
   Genes: YALI1_F25587g [YALI1F25587g]

133. glycerol transport
   H+_p+1 [extracellular] + glycerol [extracellular] => H+_p+1 [cytoplasm] + glycerol [cytoplasm]
   Genes: YALI1_E35652g [YALI1E35652g] or YALI1_A08672g [YALI1A08672g] or YALI1_D01234g [YALI1D01234g] or YALI1_C06222g [YALI1C06222g] or YALI1_F32841g [YALI1F32841g] or YALI1_B22321g [YALI1B22321g] or YALI1_C23601g [YALI1C23601g]

134. glycerol transport via channel
   glycerol [cytoplasm] => glycerol [extracellular]
   Genes: YALI1_F00616g [YALI1F00616g]

135. inositol transport
   H+_p+1 [extracellular] + myo-inositol [extracellular] => H+_p+1 [cytoplasm] + myo-inositol [cytoplasm]
   Genes: YALI1_F31381g [YALI1F31381g]

136. L-lactate transport
   H+_p+1 [extracellular] + (S)-lactate [extracellular] => (S)-lactate [cytoplasm] + H+_p+1 [cytoplasm]
   Genes: YALI1_C21946g [YALI1C21946g] or YALI1_C29538g [YALI1C29538g] or YALI1_D25400g [YALI1D25400g] or YALI1_D32568g [YALI1D32568g] or YALI1_B25506g [YALI1B25506g] or COBRAProtein759 [YALI1E39128g]

137. S-adenosyl-L-methionine transport
   H+_p+1 [extracellular] + S-adenosyl-L-methionine [extracellular] => H+_p+1 [cytoplasm] + S-adenosyl-L-methionine [cytoplasm]
   Genes: YALI1_B21538g [YALI1B21538g] or YALI1_B25553g [YALI1B25553g] or YALI1_B25906g [YALI1B25906g] or YALI1_C13768g [YALI1C13768g] or YALI1_C24567g [YALI1C24567g] or COBRAProtein785 [YALI1E12893g] or YALI1_F26427g [YALI1F26427g]

138. S-methylmethionine permease
   H+_p+1 [extracellular] + S-methyl-L-methionine [extracellular] => H+_p+1 [cytoplasm] + S-methyl-L-methionine [cytoplasm]
   Genes: YALI1_B21538g [YALI1B21538g] or YALI1_B25906g [YALI1B25906g] or YALI1_C13768g [YALI1C13768g]

139. thiamine transport
   H+_p+1 [extracellular] + thiamine [extracellular] => H+_p+1 [cytoplasm] + thiamine [cytoplasm]
   Genes: YALI1_D25037g [YALI1D25037g]

140. uracil transport
   H+_p+1 [extracellular] + uracil [extracellular] => H+_p+1 [cytoplasm] + uracil [cytoplasm]
   Genes: COBRAProtein712 [YALI1D07232g]

141. uridine transport
   H+_p+1 [extracellular] + uridine [extracellular] => H+_p+1 [cytoplasm] + uridine [cytoplasm]
   Genes: COBRAProtein712 [YALI1D07232g]

142. 5-aminopentanoate transport via  proton symport
   H+_p+1 [extracellular] + 5-aminopentanoate [extracellular] => H+_p+1 [cytoplasm] + 5-aminopentanoate [cytoplasm]
   Genes: YALI1_F02074g [YALI1F02074g]

143. (R)-3-Hydroxybutanoate transport via H+ symport
   H+_p+1 [extracellular] + (R)-3-Hydroxybutanoate [extracellular] => H+_p+1 [cytoplasm] + (R)-3-Hydroxybutanoate [cytoplasm]
   Genes: YALI1_A00538g [YALI1A00538g]

144. 5-Dehydro-D-gluconate transport via proton symport
   H+_p+1 [extracellular] + 5-Keto-D-Gluconic Acid [extracellular] => H+_p+1 [cytoplasm] + 5-Keto-D-Gluconic Acid [cytoplasm]

145. 3-Oxalomalate transport via proton symport
   H+_p+1 [extracellular] + 3-oxalomalate [extracellular] => H+_p+1 [cytoplasm] + 3-oxalomalate [cytoplasm]

146. Salicin transport via  proton symport
   phosphoenolpyruvate [cytoplasm] + Salicin [extracellular] => pyruvate [cytoplasm] + Salicin-6-phosphate [cytoplasm]

147. D-glucosamine transport via diffusion
   D-glucosamine [cytoplasm] <=> D-Glucosamine [extracellular]

148. malonate transport
   malonate [extracellular] <=> malonate [cytoplasm]

149. Dihydroxy-Acetone transport
   Dihydroxy-Acetone [cytoplasm] <=> Dihydroxy-Acetone [extracellular]

150. N-Acetyl-D-Glucosamine transport
   N-Acetyl-D-Glucosamine [cytoplasm] <=> N-Acetyl-D-Glucosamine [extracellular]

151. D-gluconate transport via diffusion
   D-gluconate [extracellular] <=> D-gluconate [cytoplasm]

152. 2-oxobutanoate transport via proton symport
   2-oxobutanoate [extracellular] <=> 2-oxobutanoate [cytoplasm]

153. Propanoate transport
   Propanoate [extracellular] <=> Propanoate [cytoplasm]

154. Ala-Gly transport via proton antiport
   Ala-Gly [extracellular] <=> Ala-Gly [cytoplasm]

155. fatty acid transport
   fatty acid [cytoplasm] <=> fatty acid [extracellular]

156. Magnesium transport
   Magnesium [extracellular] <=> Magnesium [cytoplasm]
   Genes: COBRAProtein998 [YALI1B15440g]

157. Indole_3_acetonitrile transport
   Indole 3 acetonitrile [extracellular] => Indole 3 acetonitrile [cytoplasm]

158. alpha_Aminopropiononitrile transport
   alpha_Aminopropiononitrile [extracellular] => alpha_Aminopropiononitrile [cytoplasm]

159. gamma_Amino_gamma_cyanobutanoate transport
   gamma Amino gamma cyanobutanoate [extracellular] => gamma Amino gamma cyanobutanoate [cytoplasm]

160. pyridoxal transport
   pyridoxal [cytoplasm] <=> pyridoxal [extracellular]